156978.6 (emmamglass/ProbioticsAndWomensHealth): Reactions with no subsystem
Organism: Corynebacterium imitans
94 reactions and 86 genes.
Gene identifiers with a prefix, such as cii:CIMIT_00835, appear to be sequence matches in KEGG and can belong to other species.

1. Methanol Hydrogen Peroxide Oxidoreductase, EC 1.11.1.21, 1.11.1.6, 1.11.1.7
   H2O2 + Methanol -> Formaldehyde + 2 H2O  (cytosol)
   Genes: cii:CIMIT_00835 or age:AA314_05114

2. Protein N6 Octanoyl Lysine Sulfur Sulfurtransferase
   S-Adenosyl-L-methionine + 2 S + Protein N6-(octanoyl)lysine <-> L-Methionine + 5'-Deoxyadenosine + Protein N6-(lipoyl)lysine + H+  (cytosol)
   Genes: cii:CIMIT_08395

3. Protein biosynthesis
   0.5 L-Alanine + 0.25 L-Arginine + 0.5 L-Asparagine + 0.5 L-Aspartate + 0.05 L-Cysteine + 0.25 L-Glutamine + 0.5 L-Glutamate + 0.5 Glycine + 0.05 L-Histidine + 0.5 L-Isoleucine + 0.5 L-Leucine + 0.5 L-Lysine + 0.25 L-Methionine + 0.5 L-Phenylalanine + 0.25 L-Proline + 0.5 L-Serine + 0.5 L-Threonine + 0.05 L-Tryptophan + 0.25 L-Tyrosine + 0.5 L-Valine + H2O + 20 ATP -> Protein biosynthesis + 20 ADP + 20 Phosphate  (cytosol)

4. Biomass Reaction
   0.4 Protein biosynthesis + 0.15 RNA transcription + 0.05 DNA replication + 0.05 Lipid + 0.2 Cell Wall polymer + 0.2 Cofactor Pool + 20 H2O + 20 ATP -> Biomass + 20 ADP + 20 Phosphate  (cytosol)

5. ATP:adenylylsulfate 3'-phosphotransferase, EC 2.7.1.25
   Adenylylselenate + ATP <-> 3'-Phosphoadenylylselenate + ADP + H+  (cytosol)
   Genes: xau:Xaut_1400 or rpe:RPE_1761 or pht:BLM14_12880 or alus:STSP2_00020 or pace:A6070_06090 or bbt:BBta_6984 or rpa:RPA0753

6. dTDPglucose 4-epimerase, EC 5.1.3.2
   dTDPglucose <-> dTDP-galactose  (cytosol)
   Genes: cii:CIMIT_01430 or cii:CIMIT_07225

7. NADH:(quinone-acceptor) oxidoreductase, EC 1.6.5.2
   Vitamin K + NADH + H+ <-> Reduced Vitamin K + NAD  (cytosol)
   Genes: emg:BBD33_11400

8. biotin carboxylase, EC 6.3.4.14
   Holo-[carboxylase] + ATP + H2CO3 <-> Carboxybiotin-carboxyl-carrier protein + ADP + Phosphate + H+  (cytosol)
   Genes: cii:CIMIT_03140 or cii:CIMIT_02570

9. N-Acetylmuramoyl-Ala amidohydrolase, EC 3.5.1.28
   N-Acetylmuramoyl-Ala + H2O <-> N-Acetyl-D-muramoate + L-Alanine  (cytosol)
   Genes: kzo:NCTC404_02059 or cii:CIMIT_12125 or dpm:FNV33_04275 or roc:HF520_02550 or scy:SCATT_26500 or ain:Acin_1215 or micg:GJV80_20440

10. Histidinol dehydrogenase, EC 1.1.1.23
   H2O + 2 NAD + L-Histidinol <-> 2 NADH + 3 H+ + L-Histidine  (cytosol)
   Genes: cii:CIMIT_07970

11. 3'(2'),5'-BISPHOSPHATE-NUCLEOTIDASE-RXN, EC 3.1.3.7
   H2O + Adenosine 3-5-bisphosphate -> Phosphate + AMP  (cytosol)
   Genes: dal:Dalk_2742 or cii:CIMIT_03385 or cii:CIMIT_07570

12. Pled, EC 2.7.7.65
   2 GTP <-> cdiGMP + 2 PPi + 2 H+  (cytosol)
   Genes: pcay:FRD00_14370 or kst:KSMBR1_1896 or des:DSOUD_1479 or orm:HTY61_05640 or paco:AACT_2886 or pcay:FRD00_28285

13. Os03g0599800 protein, EC 5.4.99.30
   UDP-L-arabinofuranose <-> UDP-L-arabinose  (cytosol)
   Genes: cii:CIMIT_11140

14. (S)-2-Acetolactate pyruvate-lyase (carboxylating), EC 2.2.1.6
   2-Hydroxyethyl-ThPP + Pyruvate <-> (2S)-2-hydroxy-2-methyl-3-oxobutanoate + TPP  (cytosol)
   Genes: cii:CIMIT_05270 or cii:CIMIT_05275

15. (S)-2-Aceto-2-hydroxybutanoate pyruvate-lyase (carboxylating), EC 2.2.1.6
   2-Oxobutyrate + 2-Hydroxyethyl-ThPP <-> 2-Aceto-2-hydroxybutanoate + TPP  (cytosol)
   Genes: cii:CIMIT_05270 or cii:CIMIT_05275

16. 2-Acetolactate pyruvate-lyase (carboxylating), EC 2.2.1.6
   Pyruvate + 2-Hydroxyethyl-ThPP <-> TPP + ALCTT  (cytosol)
   Genes: cii:CIMIT_05270 or cii:CIMIT_05275

17. Se-Adenosylselenohomocysteine hydrolase, EC 3.3.1.1
   Se-Adenosylselenohomocysteine + H2O <-> Selenohomocysteine + Adenosine  (cytosol)
   Genes: stl:stu0293

18. precorrin-6Y C5,15-methyltransferase (decarboxylating), EC 2.1.1.132
   Cobalt-precorrin 6B + 2 S-Adenosyl-L-methionine <-> Cobalt-precorrin 8 + CO2 + 2 S-Adenosyl-homocysteine + H+  (cytosol)
   Genes: mka:MK1037 or sip:N597_05035

19. Monocarboxylic acid amide amidohydrolase, EC 3.5.1.4
   Monocarboxylic acid amide + H2O <-> NH3 + Carboxylic acid  (cytosol)
   Genes: lagg:B0E33_10030 or cii:CIMIT_07720

20. Acylphosphatase, EC 3.6.1.7
   H2O + 1,3-Bisphospho-D-glycerate -> Phosphate + H+ + 3-Phosphoglycerate  (cytosol)
   Genes: cii:CIMIT_07830

21. Alpha-Amylase, Amy3, Putative / 1,4-Alpha-D-Glucan Glucanohydrolase, Putative, EC 3.2.1.1
   Starch <-> Dextrin  (cytosol)
   Genes: cii:CIMIT_09105

22. ATP:N-acetyl-D-glucosamine 1-phosphotransferase, EC 2.7.1.162
   ATP + N-Acetyl-beta-D-glucosamine <-> 2-acetamido-2-deoxy-1-O-phosphonato-alpha-D-glucopyranose + ADP + H+  (cytosol)
   Genes: mbas:ALGA_0544

23. Geranylgeranyl Reductase
   NADPH + 5 H+ + Geranylgeranyl diphosphate <-> NADP + Phytyl diphosphate  (cytosol)
   Genes: meti:DK427_18055

24. Hydrogen-sulfide:ferredoxin oxidoreductase, EC 1.8.7.1
   7 H+ + Selenite + 6 Reducedferredoxin <-> 3 H2O + Selenide + 6 Oxidizedferredoxin  (cytosol)
   Genes: cii:CIMIT_10735

25. Cyanoglycoside glucohydrolase, EC 3.2.1.21
   Cyanoglycoside + H2O <-> Cyanohydrin + D-Glucose  (cytosol)
   Genes: lxy:O159_27230 or mfol:DXT68_14260

26. Malate Oxidase, EC 1.1.3.3
   O2 + L-Malate -> H2O2 + Oxaloacetate  (cytosol)
   Genes: cii:CIMIT_07650

27. Acyl-CoA:methylmalonyl-CoA C-acyltransferase (decarboxylating, oxoacyl- and enoyl-reducing), EC 2.3.1.111
   NADPH + 4 H+ + L-methylmalonyl-CoA + Acyl-CoA <-> Multi-methyl-branched acyl-CoA + H2O + NADP + CoA + CO2  (cytosol)
   Genes: mshg:MSG_01621

28. Dolichyl-phosphate-D-mannose:protein O-D-mannosyltransferase, EC 2.4.1.109
   Protein serine + Dolichyl phosphate D-mannose <-> O-D-Mannosylprotein + H+ + Dolichyl phosphate  (cytosol)
   Genes: cii:CIMIT_03625

29. Dihydrolipoamide Dehydrogenase, EC 1.8.1.4
   Dihydrolipoamide + NAD <-> NADH + H+ + Lipoamide  (cytosol)
   Genes: lil:LA_2115 or kos:KORDIASMS9_03088 or cii:CIMIT_01195 or ehr:EHR_12850 or cthm:CFE_2278

30. PYRUVATEDECARB-RXN, EC 1.2.4.1
   Lipoamide + Pyruvate + H+ -> S-Acetyldihydrolipoamide + CO2  (cytosol)
   Genes: cii:CIMIT_08605

31. Plastoquinol:oxidized-plastocyanin oxidoreductase, EC 1.10.9.1
   Plastoquinol-9 + 2 Oxidized plastocyanin <-> Plastoquinone A + 2 Reduced plastocyanin + 2 H+  (cytosol)
   Genes: nsr:NS506_02730 or bfa:Bfae_09350

32. Plastoquinol:oxidized-plastocyanin oxidoreductase, EC 1.10.9.1
   Plastoquinol-1 + 2 Oxidized plastocyanin <-> Plastoquinone-1 + 2 H+ + 2 Reduced plastocyanin  (cytosol)
   Genes: nsr:NS506_02730 or bfa:Bfae_09350

33. Atp:L-Selenomethione S-Adenosyltransferase, EC 2.5.1.6
   H2O + ATP + Selenomethionine <-> Se-Adenosylselenomethionine + Phosphate + PPi + H+  (cytosol)
   Genes: cii:CIMIT_06760

34. 4-Carboxy-4-hydroxy-2-oxoadipate hydro-lyase, EC 4.2.1.80
   4-Carboxy-4-hydroxy-2-oxoadipate <-> 4-Carboxy-2-oxo-3-hexenedioate + H2O  (cytosol)
   Genes: cii:CIMIT_11790

35. R05617_c
   14 Farnesylfarnesylgeraniol + 37 1-4-Dihydroxy-2-naphthoate <-> 27 CO2 + 14 PPi + 135 H+ + 47 2dmmq7  (cytosol)
   Genes: cgv:CGLAU_01450

36. 2-dehydro-L-idonate:NADP+ 5-oxidoreductase, EC 1.1.1.274
   2-Dehydro-D-galactonate + NADP <-> 2,5-diketo-D-gluconate + NADPH + H+  (cytosol)
   Genes: cii:CIMIT_03320 or cii:CIMIT_09405

37. Carnitine O-Acetyltransferase, EC 2.3.1.7
   Carnitine + Acetyl-CoA <-> O-Acetylcarnitine + CoA  (cytosol)
   Genes: cii:CIMIT_05830

38. acetyl-CoA:phosphinothricin N-acetyltransferase, EC 2.3.1.183
   L-2-Amino-4-(hydroxymethylphosphinyl)butanoate + Acetyl-CoA <-> N-Acetylphinothricin + CoA + H+  (cytosol)
   Genes: mmw:Mmwyl1_0488

39. tRNA-guanine:queuine tRNA-ribosyltransferase, EC 2.4.2.29
   Base Q + tRNA guanine <-> tRNA queuine + Guanine  (cytosol)
   Genes: cii:CIMIT_00655

40. Udp Glucose Nad 6 Oxidoreductase
   H2O + NAD + UDP-glucose -> UDPglucuronate + NADH + 4 H+  (cytosol)
   Genes: cii:CIMIT_10815

41. [enzyme]-S-sulfanylcysteine:tRNA-uridine sulfurtransferase(ATP-hydrolysing), EC 2.8.1.4
   tRNA uridine + C15812 + ATP <-> tRNA containing s2U + C15811 + PPi + AMP  (cytosol)
   Genes: cii:CIMIT_05145

42. O3-Acetyl-L-serine acetate-lyase (adding hydrogen sulfide), EC 2.5.1.47, 2.5.1.49
   O-Acetyl-L-serine + H2S2O3 + trdrd <-> Acetate + H+ + Sulfite + L-Cysteine + trdox  (cytosol)
   Genes: cii:CIMIT_09815 or cii:CIMIT_02400

43. Hydrogen Sulfide Nadp Oxidoreductase
   3 H2O + NADP + H2S <-> NADPH + 5 H+ + Sulfite  (cytosol)
   Genes: bcef:BcrFT9_03782

44. O-Succinylhomoserine (Thiol)-Lyase, EC 2.5.1.48
   L-Cysteine + O-Succinyl-L-homoserine -> Cystathionine + Succinate + H+  (cytosol)
   Genes: cii:CIMIT_09450

45. protoporphyrinogen oxidase (anaerobic), EC 1.3.3.4
   3 Fumarate + ProtoporphyrinogenIX <-> 3 Succinate + Protoporphyrin  (cytosol)

46. Fructokinase, EC 2.7.1.1, 2.7.1.4
   ATP + D-Fructose <-> ADP + H+ + D-fructose-6-phosphate  (cytosol)
   Genes: cii:CIMIT_01870

47. Glucose 6-Phosphate Dehydrogenase (G6P-A), EC 1.1.1.49
   NADP + 6-O-phosphonato-alpha-D-glucopyranose <-> NADPH + H+ + 6-phospho-D-glucono-1-5-lactone  (cytosol)
   Genes: cii:CIMIT_06660

48. (5-L-Glutamyl)-Peptide:Se-Methylselenocysteine 5-Glutamyltransferase, EC 2.3.2.2
   Se-Methylselenocysteine + (5-L-Glutamyl)-peptide <-> 5-L-Glutamyl-Se-methylselenocysteine + Peptide  (cytosol)
   Genes: cii:CIMIT_06140

49. gamma-glutamyltranspeptidase family protein, EC 2.3.2.2
   Leukotriene C4 + H2O <-> LTD4 + 2-Aminoglutaric acid  (cytosol)
   Genes: cii:CIMIT_06140

50. Gamma Glutamyl Beta Aminopropiononitrile Amidohydrolase
   2-Aminoglutaric acid + H+ + L-3-Cyanoalanine -> gamma-Glutamyl-3-aminopropiononitrile + H2O + CO2  (cytosol)
   Genes: cii:CIMIT_06140

51. Nicotinate Nucleotide Pyrophosphate Phosphoribosyltransferase Carboxylating
   H+ + 5 PRPP + 3 Quinolinate -> 6 PPi + 13 CO + 3 Nicotinate ribonucleotide  (cytosol)
   Genes: cii:CIMIT_00275

52. Aconitate Hydratase, Glyoxysome, EC 4.2.1.3
   Citrate <-> Isocitrate  (cytosol)
   Genes: cii:CIMIT_06530

53. 4-(phosphonooxy)threonine:NAD oxidoreductase, EC 1.1.1.262
   NAD + 4-(Phosphonooxy)-threonine -> NADH + CO2 + 3-Amino-2-oxopropyl phosphate  (cytosol)
   Genes: rhj:HZY79_12550

54. rxn03282, EC 1.1.1.1
   5beta-Cholestane-3alpha,7alpha,26-triol + NAD <-> 3alpha,7alpha-Dihydroxy-5beta-cholestan-26-al + NADH + H+  (cytosol)
   Genes: ret:RHE_CH00460

55. CTP:tRNA cytidylyltransferase, EC 2.7.7.72
   tRNA with a 3' cytidine + CTP <-> tRNA with a 3' CC + PPi + H+  (cytosol)
   Genes: gfo:GFO_2283

56. ATP:tRNA adenylyltransferase, EC 2.7.7.72
   tRNA with a 3' CC + ATP <-> tRNA with a 3' CCA end + PPi + H+  (cytosol)
   Genes: gfo:GFO_2283

57. diacylglycerol kinase (n-C14:0), EC 2.7.1.107
   1,2-Diacyl-sn-glycerol ditetradecanoyl + ATP <-> 1,2-ditetradecanoyl-sn-glycerol 3-phosphate + ADP  (cytosol)

58. CDP-diacylglycerol synthetase (n-C14:0), EC 2.7.7.41
   CTP + 1,2-ditetradecanoyl-sn-glycerol 3-phosphate <-> CDP-1,2-ditetradecanoylglycerol + PPi + H+  (cytosol)

59. Phosphatidylglycerol synthase (n-C14:0), EC 2.7.8.5
   Glycerol-3-phosphate + CDP-1,2-ditetradecanoylglycerol <-> CMP + Phosphatidylglycerophosphate ditetradecanoyl  (cytosol)

60. Lipid composition
   0.005 Phosphatidylglycerophosphate ditetradecanoyl + 0.005 Phosphatidylglycerophosphate dihexadecanoyl + 0.005 Phosphatidylglycerol dioctadecanoyl + 0.005 Diglucosyl-1,2 dipalmitoylglycerol + 0.005 Diglucosyl-1,2 dimyristoylglycerol + 0.005 Monoglucosyl-1,2 dipalmitoylglycerol + 0.005 Monoglucosyl-1,2 dimyristoylglycerol -> Lipid  (cytosol)

61. 1-tetradecanoyl-sn-glycerol 3-phosphate O-acyltransferase (n-C14:0), EC 2.3.1.51
   1-tetradecanoyl-sn-glycerol 3-phosphate + H+ + Myristoyl-ACP <-> 1,2-ditetradecanoyl-sn-glycerol 3-phosphate + ACP  (cytosol)

62. Fatty Acid Biosynthesis (N-C18:0)
   16 NADPH + 15 H+ + Acetoacetyl-ACP + 7 Malonyl-acyl-carrierprotein- <-> Octadecanoyl-ACP + 8 H2O + 16 NADP + 7 CO2 + 7 ACP  (cytosol)

63. glycerol-3-phosphate acyltransferase (C18:0), EC 2.3.1.15
   H+ + Glycerol-3-phosphate + Octadecanoyl-ACP <-> 1-octadecanoyl-sn-glycerol 3-phosphate + ACP  (cytosol)

64. glycerol-3-phosphate acyltransferase (C14:0), EC 2.3.1.15
   Glycerol-3-phosphate + Myristoyl-ACP <-> 1-tetradecanoyl-sn-glycerol 3-phosphate + ACP  (cytosol)

65. 1-octadecanoyl-sn-glycerol 3-phosphate O-acyltransferase (n-C18:0), EC 2.3.1.51
   1-octadecanoyl-sn-glycerol 3-phosphate + 2 H+ + Octadecanoyl-ACP <-> 1,2-dioctadecanoyl-sn-glycerol 3-phosphate + ACP  (cytosol)

66. cardiolipin hydrolase (periplasm, n-C18:0)
   cardiolipin tetraoctadecanoyl + H2O <-> 1,2-dioctadecanoyl-sn-glycerol 3-phosphate + Phosphatidylglycerol dioctadecanoyl  (cytosol)

67. cardiolipin synthase (periplasmic, n-C18:0)
   2 Phosphatidylglycerol dioctadecanoyl <-> cardiolipin tetraoctadecanoyl + Glycerol  (cytosol)

68. RNA transcription
   0.5 CTP + 0.5 UTP + 2 ATP + 0.5 GTP + H2O -> RNA transcription + 2 ADP + 2 Phosphate + PPi  (cytosol)

69. Cofactor Pool
   0.005 Mn2+ + 0.005 Na+ + 0.005 Ca2+ + 0.005 K+ + 0.005 BIOT + 0.005 PAN + 0.005 Pyridoxol + 0.005 Folate + 0.005 Nicotinamide + 0.005 ABEE + 0.005 Riboflavin + 0.005 Thiamin + 0.005 Co2+ + 0.005 Mg + 0.005 Fe2+ + 0.005 Cl- + 0.005 Acetyl-CoA + 0.0005 CoA + 0.0005 FAD + 0.005 NAD + 0.005 NADH + 0.005 NADP + 0.005 NADPH + 0.005 ATP + 0.005 ADP + 0.5 Phosphate + 0.005 PPi + 0.005 GTP + 0.005 GDP -> Cofactor Pool  (cytosol)

70. diacylglycerol kinase (n-C16:0), EC 2.7.1.107
   1,2-Diacyl-sn-glycerol dihexadecanoyl + ATP <-> 1,2-dihexadecanoyl-sn-glycerol 3-phosphate + ADP  (cytosol)

71. Phospholipase A1 (phosphatidate, n-C16:0) (periplasm), EC 3.1.1.32
   H2O + 1,2-dihexadecanoyl-sn-glycerol 3-phosphate <-> H+ + Palmitate + 2-hexadecanoyl-sn-glycerol 3-phosphate  (cytosol)

72. Lysophospholipase L2 (2-acylglycerophosphotidate, n-C16:0), EC 3.1.1.5
   2-hexadecanoyl-sn-glycerol 3-phosphate + H2O <-> 2 H+ + Glycerol-3-phosphate + Palmitate  (cytosol)

73. Phosphatidylglycerol synthase (n-C16:0), EC 2.7.8.5
   Glycerol-3-phosphate + CDP-1,2-dihexadecanoylglycerol <-> CMP + Phosphatidylglycerophosphate dihexadecanoyl  (cytosol)

74. CDP-Diacylglycerol pyrophostatase (n-C16:0), EC 3.6.1.26
   CDP-1,2-dihexadecanoylglycerol + H2O <-> CMP + H+ + 1,2-dihexadecanoyl-sn-glycerol 3-phosphate  (cytosol)

75. Sodium Pump, EC 3.6.3.9, 7.2.2.l
   2 K+ [extracellular] + H2O [extracellular] + ATP [cytosol] + 3 Na+ [extracellular] <-> ADP [cytosol] + Phosphate [cytosol] + H+ [cytosol] + 2 K+ [cytosol] + 3 Na+ [cytosol]

76. DNA replication
   dATP + 0.5 dCTP + TTP + 0.5 dGTP + 4 ATP + H2O -> DNA replication + 4 ADP + 4 Phosphate + PPi  (cytosol)

77. palmitoyl-UDP-glucosyltransferase (monoglucosyl)
   UDP-glucose + 1,2-Diacyl-sn-glycerol dihexadecanoyl <-> UDP + Monoglucosyl-1,2 dipalmitoylglycerol  (cytosol)

78. palmitoyl-UDP-glucosyltransferase (diglucosyl)
   Monoglucosyl-1,2 dipalmitoylglycerol + UDP-glucose <-> Diglucosyl-1,2 dipalmitoylglycerol + UDP  (cytosol)

79. Teichoic acid biosynthesis
   N-Acetyl-beta-D-mannosaminyl-1,4-N-acetyl-D- glucosaminyldiphosphoundecaprenol + CDPglycerol -> Teichoic acid + CMP  (cytosol)

80. Gram positive cell wall biosynthesis
   0.05 Teichoic acid + 1.5 generic peptidoglycan (mass) -> Cell Wall polymer  (cytosol)

81. Peptidoglycan synthesis
   Undecaprenyl-diphospho-N-acetylmuramoyl-(N-acetylglucosamine)-L-alanyl-gamma-D-glutamyl-L-lysyl-D-alanyl-D-alanine + Undecaprenyl-diphospho-N-acetylmuramoyl--N-acetylglucosamine-L-ala-D-glu-meso-2-6-diaminopimeloyl-D-ala-D-ala + 4 ATP + H2O -> generic peptidoglycan (mass) + Bactoprenyl diphosphate + 0.5 D-Alanine + 4 ADP + 4 Phosphate  (cytosol)

82. myristoyl-UDP-glucosyltransferase (monoglucosyl)
   UDP-glucose + 1,2-Diacyl-sn-glycerol ditetradecanoyl <-> UDP + Monoglucosyl-1,2 dimyristoylglycerol  (cytosol)

83. myristoyl-UDP-glucosyltransferase (diglucosyl)
   Monoglucosyl-1,2 dimyristoylglycerol + UDP-glucose <-> Diglucosyl-1,2 dimyristoylglycerol + UDP  (cytosol)

84. alcohol dehydrogenase [NAD(P)+], EC 1.1.1.71
   NAD + Fenchyl alcohol <-> NADH + H+ + Geranial  (cytosol)

85. Aldehyde Dehydrogenase [Nad(P)+], EC 1.2.1.5
   Geranial + H2O + NAD + 2 H+ <-> Decanoate + NADH  (cytosol)

86. Fatty acid oxidation (n-C16:0)
   7 NADH + PPi + AMP + 8 Acetyl-CoA + 8 H+ + 7 FADH2 -> 7 H2O + ATP + 7 NAD + 8 CoA + 7 FAD + Palmitate  (cytosol)

87. rxn41598_c, EC 1.18.6.2
   12 Reduced-ferredoxins + 40 H2O + 40 ATP + N2 <-> 12 Oxidized-ferredoxins + 40 ADP + 40 Phosphate + 2 NH3 + 26 H+ + 3 H2  (cytosol)

88. Zeta Carotene Hydrogen Donor Oxygen Oxidoreductase
   Neurosporene + H2 -> zeta-Carotene  (cytosol)
   Genes: aau:AAur_0318

89. RXN-11281
   neryl cation <-> alpha-terpinyl cation + H2  (cytosol)

90. RXN-11289
   Isopentenyldiphosphate + DMAPP + H2 <-> neryl diphosphate + PPi + 4 H+  (cytosol)

91. RXN-11280
   neryl diphosphate + 3 H+ <-> neryl cation + PPi  (cytosol)

92. RXN-11287
   alpha-terpinyl cation <-> H+ + (-)-beta-Phellandrene  (cytosol)

93. Cytochrome C Oxidase, EC 1.7.2.1, 1.9.3.1
   4 Cytochrome c2+ + O2 + 4 H+ <-> 4 Cytochrome c3+ + 2 H2O  (cytosol)
   Genes: cii:CIMIT_09655 or cii:CIMIT_08320 or cii:CIMIT_08310 or cqf:GBG65_17490

94. Nitrite:(acceptor) oxidoreductase, EC 1.7.99.4
   Nitrite + H2O + 2 Cytochrome c3+ <-> Nitrate + 3 H+ + 2 Cytochrome c2+  (cytosol)
   Genes: cii:CIMIT_04945

Genes: cii:CIMIT_00835, age:AA314_05114, cii:CIMIT_08395, xau:Xaut_1400, rpe:RPE_1761, pht:BLM14_12880, alus:STSP2_00020, pace:A6070_06090, bbt:BBta_6984, rpa:RPA0753, cii:CIMIT_01430, cii:CIMIT_07225, emg:BBD33_11400, cii:CIMIT_03140, cii:CIMIT_02570, kzo:NCTC404_02059, cii:CIMIT_12125, dpm:FNV33_04275, roc:HF520_02550, scy:SCATT_26500, ain:Acin_1215, micg:GJV80_20440, cii:CIMIT_07970, cii:CIMIT_09655, cii:CIMIT_08320, cii:CIMIT_08310, cqf:GBG65_17490, dal:Dalk_2742, cii:CIMIT_03385, cii:CIMIT_07570, pcay:FRD00_14370, kst:KSMBR1_1896, des:DSOUD_1479, orm:HTY61_05640, paco:AACT_2886, pcay:FRD00_28285, cii:CIMIT_04945, cii:CIMIT_11140, cii:CIMIT_05270, cii:CIMIT_05275, stl:stu0293, mka:MK1037, sip:N597_05035, lagg:B0E33_10030, cii:CIMIT_07720, cii:CIMIT_07830, cii:CIMIT_09105, mbas:ALGA_0544, meti:DK427_18055, cii:CIMIT_08605, cii:CIMIT_10735, lxy:O159_27230, mfol:DXT68_14260, cii:CIMIT_07650, mshg:MSG_01621, cii:CIMIT_03625, lil:LA_2115, kos:KORDIASMS9_03088, cii:CIMIT_01195, ehr:EHR_12850, cthm:CFE_2278, nsr:NS506_02730, bfa:Bfae_09350, cii:CIMIT_06760, cii:CIMIT_11790, cgv:CGLAU_01450, cii:CIMIT_03320, cii:CIMIT_09405, cii:CIMIT_05830, mmw:Mmwyl1_0488, cii:CIMIT_00655, cii:CIMIT_10815, cii:CIMIT_05145, cii:CIMIT_09815, cii:CIMIT_02400, cii:CIMIT_09450, cii:CIMIT_01870, aau:AAur_0318, cii:CIMIT_06660, cii:CIMIT_06140, cii:CIMIT_00275, bcef:BcrFT9_03782, cii:CIMIT_06530, rhj:HZY79_12550, ret:RHE_CH00460, gfo:GFO_2283